Pathway: Peroxisome - Bifidobacterium animalis subsp. lactis B420
KEGG pathway blw04146
Organism: Bifidobacterium animalis subsp. lactis B420 (Prokaryotes > Bacteria > Actinomycetota > Bifidobacterium)
Genes are placed on KEGG's reference pathway by orthology. The organism may not use every step.
Class: Cellular Processes > Transport and catabolism

Peroxisomes are essential organelles that play a key role in redox signalling and lipid homeostasis. They contribute to many crucial metabolic processes such as fatty acid oxidation, biosynthesis of ether lipids and free radical detoxification. The biogenesis of peroxisomes starts with the early peroxins PEX3, PEX16 and PEX19 and proceeds via several steps. The import of membrane proteins into peroxisomes needs PEX19 for recognition, targeting and insertion via docking at PEX3. Matrix proteins in the cytosol are recognized by peroxisomal targeting signals (PTS) and transported to the docking complex at the peroxisomal membrane. Peroxisomes' deficiencies lead to severe and often fatal inherited peroxisomal disorders (PD). PDs are usually classified in two groups. The first group is disorders of peroxisome biogenesis which include Zellweger syndrome, and the second group is single peroxisomal enzyme deficiencies.

[Genes]
- W7Y_0682: Long-chain-fatty-acid--CoA ligase [K01897; EC 6.2.1.3]
- W7Y_0771: Isocitrate dehydrogenase [NADP] [K00031; EC 1.1.1.42]
- W7Y_0774: Long-chain-fatty-acid--CoA ligase [K01897; EC 6.2.1.3]
- W7Y_0905: long-chain-fatty-acid-CoA ligase [K01897; EC 6.2.1.3]
- W7Y_1369: NADH pyrophosphatase [K03426; EC 3.6.1.22]
- W7Y_1405: Long-chain-fatty-acid--CoA ligase [K01897; EC 6.2.1.3]

[Related pathways]
- Fatty acid degradation; Purine metabolism; Glycerophospholipid metabolism; Terpenoid backbone biosynthesis
